GCA_013393365.1 (dienerlab/2026_strain_course): (5Z)-dodecenoate biosynthesis II
Organism: an organism or community that the file does not name
75 reactions and 5 genes.

1. Dodecanoyl-[acyl-carrier protein]:malonyl-CoA C-acyltransferase(decarboxylating, oxoacyl- and enoyl-reducing), EC 1.3.1.9
   H+ + NADH + (2E)-Dodecenoyl-[acp] -> NAD + Dodecanoyl-ACP  (cytosol)
   Genes: AP022321_1_1106 or AP022321_1_1113
   KEGG R04724; MetaNetX MNXR109080

2. dodecanoyl-[acyl-carrier-protein]:malonyl-[acyl-carrier-protein] C-acyltransferase (decarboxylating), EC 2.3.1.179, 2.3.1.41
   H+ + Dodecanoyl-ACP + Malonyl-acyl-carrierprotein- -> CO2 + 3-oxotetradecanoyl-acp + ACP  (cytosol)
   Genes: AP022321_1_1101 or AP022321_1_1107
   KEGG R04726; MetaNetX MNXR109082

3. (3R)-3-Hydroxytetradecanoyl-[acyl-carrier-protein]:NADP+ oxidoreductase, EC 1.1.1.100
   NADP + HMA <-> H+ + NADPH + 3-oxotetradecanoyl-acp  (cytosol)
   Genes: AP022321_1_1104
   KEGG R04566; MetaNetX MNXR94944

4. (3R)-3-Hydroxybutanoyl-[acyl-carrier-protein] hydro-lyase, EC 4.2.1.59
   (R)-3-Hydroxybutanoyl-[acyl-carrier protein] -> H2O + But-2-enoyl-[acyl-carrier protein]  (cytosol)
   KEGG R04428; MetaNetX MNXR94886

5. Butyryl-[acyl-carrier protein]:malonyl-CoA C-acyltransferase(decarboxylating, oxoacyl- and enoyl-reducing), EC 1.3.1.9
   H+ + NADH + But-2-enoyl-[acyl-carrier protein] -> NAD + Butyryl-ACP  (cytosol)
   Genes: AP022321_1_1106 or AP022321_1_1113
   KEGG R04429; MetaNetX MNXR108883

6. butyryl-[acyl-carrier protein]:malonyl-[acyl-carrier-protein] C-acyltransferase (decarboxylating), EC 2.3.1.179, 2.3.1.41
   H+ + Butyryl-ACP + Malonyl-acyl-carrierprotein- -> CO2 + 3-Oxohexanoyl-[acp] + ACP  (cytosol)
   Genes: AP022321_1_1101 or AP022321_1_1107
   KEGG R04952; MetaNetX MNXR109245

7. (3R)-3-Hydroxyhexanoyl-[acyl-carrier-protein]:NADP+ oxidoreductase, EC 1.1.1.100
   NADP + D-3-Hydroxyhexanoyl-[acp] <-> H+ + NADPH + 3-Oxohexanoyl-[acp]  (cytosol)
   Genes: AP022321_1_1104
   KEGG R04953; MetaNetX MNXR94952

8. 3-hydroxyacyl-[acyl-carrier-protein] dehydratase (n-C4:0), EC 4.2.1.59
   (R)-3-Hydroxyacyl-[acyl-carrier protein] <-> H2O + But-2-enoyl-[acyl-carrier protein]  (cytosol)

9. (3R)-3-Hydroxybutanoyl-[acyl-carrier-protein] hydro-lyase, EC 4.2.1.59
   D-3-Hydroxyhexanoyl-[acp] <-> H2O + (2E)-Hexenoyl-[acp]  (cytosol)
   KEGG R04954; MetaNetX MNXR94887

10. Hexanoyl-[acyl-carrier protein]:malonyl-CoA C-acyltransferase(decarboxylating, oxoacyl- and enoyl-reducing), EC 1.3.1.9
   H+ + NADH + (2E)-Hexenoyl-[acp] -> NAD + Hexanoyl-ACP  (cytosol)
   Genes: AP022321_1_1106 or AP022321_1_1113
   KEGG R04955; MetaNetX MNXR109246

11. hexanoyl-[acyl-carrier protein]:malonyl-[acyl-carrier-protein] C-acyltransferase (decarboxylating), EC 2.3.1.179, 2.3.1.41
   H+ + Hexanoyl-ACP + Malonyl-acyl-carrierprotein- -> CO2 + 3-oxooctanoyl-acp + ACP  (cytosol)
   Genes: AP022321_1_1101 or AP022321_1_1107
   KEGG R04957; MetaNetX MNXR109248

12. (3R)-3-Hydroxyoctanoyl-[acyl-carrier-protein]:NADP+ oxidoreductase, EC 1.1.1.100
   NADP + (R)-3-Hydroxyoctanoyl-[acyl-carrier protein] <-> H+ + NADPH + 3-oxooctanoyl-acp  (cytosol)
   Genes: AP022321_1_1104
   KEGG R04536; MetaNetX MNXR94953

13. (3R)-3-Hydroxypalmitoyl-[acyl-carrier-protein] hydro-lyase, EC 4.2.1.59
   R-3-hydroxypalmitoyl-acyl-carrierprotein- <-> H2O + (2E)-Hexadecenoyl-[acp]  (cytosol)
   KEGG R04544; MetaNetX MNXR94881

14. Hexadecanoyl-[acyl-carrier protein]:malonyl-CoA C-acyltransferase(decarboxylating, oxoacyl- and enoyl-reducing), EC 1.3.1.9
   H+ + NADH + (2E)-Hexadecenoyl-[acp] -> NAD + hexadecanoyl-acp  (cytosol)
   Genes: AP022321_1_1106 or AP022321_1_1113
   KEGG R04969; MetaNetX MNXR109258

15. trans hexadecenoyl-[acp] reductase, EC 1.3.1.9
   H+ + NADH + (2E)-Hexadecenoyl-[acp] -> NAD + Palmitoyl-ACP  (cytosol)
   Genes: AP022321_1_1106 or AP022321_1_1113

16. 3-oxoacyl-[acyl-carrier-protein] synthase (n-C18:0), EC 2.3.1.179, 2.3.1.41
   H+ + Malonyl-acyl-carrierprotein- + Palmitoyl-ACP -> CO2 + ACP + 3-Oxooctadecanoyl-[acyl-carrier protein]  (cytosol)
   Genes: AP022321_1_1101

17. 3-oxoacyl-[acyl-carrier-protein] reductase (n-C18:0), EC 1.1.1.100
   H+ + NADPH + 3-Oxooctadecanoyl-[acyl-carrier protein] <-> NADP + R-3-Hydroxyoctadecanoyl-acyl-carrierprotein-  (cytosol)
   Genes: AP022321_1_1104

18. 3-hydroxyacyl-[acyl-carrier-protein] dehydratase (n-C18:0), EC 4.2.1.59
   R-3-Hydroxyoctadecanoyl-acyl-carrierprotein- -> H2O + trans-octadec-2-enoyl-[acyl-carrier protein]  (cytosol)
   KEGG R07764; MetaNetX MNXR94883

19. (3R)-3-Hydroxybutanoyl-[acyl-carrier-protein] hydro-lyase, EC 4.2.1.59
   (R)-3-Hydroxyoctanoyl-[acyl-carrier protein] -> H2O + (2E)-Octenoyl-[acp]  (cytosol)
   KEGG R04537; MetaNetX MNXR94888

20. Octanoyl-[acyl-carrier protein]:malonyl-CoA C-acyltransferase(decarboxylating, oxoacyl- and enoyl-reducing), EC 1.3.1.9
   H+ + NADH + (2E)-Octenoyl-[acp] -> NAD + Octanoyl-ACP  (cytosol)
   Genes: AP022321_1_1106 or AP022321_1_1113
   KEGG R04958; MetaNetX MNXR109249

21. Octanoyl-[acyl-carrier protein]:malonyl-[acyl-carrier-protein] C-acyltransferase (decarboxylating), EC 2.3.1.179, 2.3.1.41
   H+ + Octanoyl-ACP + Malonyl-acyl-carrierprotein- -> CO2 + 3-oxodecanoyl-acp + ACP  (cytosol)
   Genes: AP022321_1_1101 or AP022321_1_1107
   KEGG R04960; MetaNetX MNXR109251

22. (3R)-3-Hydroxydecanoyl-[acyl-carrier-protein]:NADP+ oxidoreductase, EC 1.1.1.100
   H+ + NADPH + 3-oxodecanoyl-acp -> NADP + (R)-3-Hydroxydecanoyl-[acyl-carrier protein]  (cytosol)
   Genes: AP022321_1_1104
   KEGG R04534; MetaNetX MNXR94941

23. (3R)-3-Hydroxybutanoyl-[acyl-carrier-protein] hydro-lyase, EC 4.2.1.59
   (R)-3-Hydroxydecanoyl-[acyl-carrier protein] <-> H2O + (2E)-Decenoyl-[acp]  (cytosol)
   KEGG R04535; MetaNetX MNXR94876

24. Decanoyl-[acyl-carrier protein]:malonyl-CoA C-acyltransferase(decarboxylating, oxoacyl- and enoyl-reducing), EC 1.3.1.9
   H+ + NADH + (2E)-Decenoyl-[acp] -> NAD + Decanoyl-ACP  (cytosol)
   Genes: AP022321_1_1106 or AP022321_1_1113
   KEGG R04961; MetaNetX MNXR109252

25. Decanoyl-[acyl-carrier protein]:malonyl-[acyl-carrier-protein] C-acyltransferase (decarboxylating), EC 2.3.1.179, 2.3.1.41
   H+ + Decanoyl-ACP + Malonyl-acyl-carrierprotein- -> CO2 + 3-oxododecanoyl-acp + ACP  (cytosol)
   Genes: AP022321_1_1101 or AP022321_1_1107
   KEGG R04963; MetaNetX MNXR109254

26. (3R)-3-Hydroxydodecanoyl-[acyl-carrier-protein]:NADP+ oxidoreductase, EC 1.1.1.100
   NADP + D-3-Hydroxydodecanoyl-[acp] <-> H+ + NADPH + 3-oxododecanoyl-acp  (cytosol)
   Genes: AP022321_1_1104
   KEGG R04964; MetaNetX MNXR94942

27. (3R)-3-Hydroxypalmitoyl-[acyl-carrier-protein] hydro-lyase, EC 4.2.1.59
   HMA <-> H2O + (2E)-Tetradecenoyl-[acp]  (cytosol)
   KEGG R04568; MetaNetX MNXR94879

28. Tetradecanoyl-[acyl-carrier protein]:malonyl-CoA C-acyltransferase(decarboxylating, oxoacyl- and enoyl-reducing), EC 1.3.1.9
   H+ + NADH + (2E)-Tetradecenoyl-[acp] -> NAD + Myristoyl-ACP  (cytosol)
   Genes: AP022321_1_1106 or AP022321_1_1113
   KEGG R04966; MetaNetX MNXR109255

29. Tetradecanoyl-[acyl-carrier protein]:malonyl-[acyl-carrier-protein] C-acyltransferase (decarboxylating), EC 2.3.1.179, 2.3.1.41
   H+ + Myristoyl-ACP + Malonyl-acyl-carrierprotein- -> CO2 + 3-oxohexadecanoyl-acp + ACP  (cytosol)
   Genes: AP022321_1_1101 or AP022321_1_1107
   KEGG R04968; MetaNetX MNXR109257

30. (3R)-3-Hydroxypalmitoyl-[acyl-carrier-protein]:NADP+ oxidoreductase, EC 1.1.1.100
   NADP + R-3-hydroxypalmitoyl-acyl-carrierprotein- <-> H+ + NADPH + 3-oxohexadecanoyl-acp  (cytosol)
   Genes: AP022321_1_1104
   KEGG R04543; MetaNetX MNXR94946

31. (3R)-3-Hydroxybutanoyl-[acyl-carrier protein]:NADP+ oxidoreductase, EC 1.1.1.100
   NADP + (R)-3-Hydroxybutanoyl-[acyl-carrier protein] <-> H+ + NADPH + Acetoacetyl-ACP  (cytosol)
   Genes: AP022321_1_1104
   KEGG R04533; MetaNetX MNXR94951

32. Acyl-[acyl-carrier-protein]:malonyl-[acyl-carrier-protein] C-acyltransferase (decarboxylating), EC 2.3.1.179, 2.3.1.41
   H+ + Malonyl-acyl-carrierprotein- + Acetyl-ACP -> CO2 + Acetoacetyl-ACP + ACP  (cytosol)
   Genes: AP022321_1_1101 or AP022321_1_1107
   KEGG R04355; MetaNetX MNXR100912

33. 4-methyl-3-oxo-hexanoyl-ACP:NADP+ oxidoreductase, EC 1.1.1.100
   H+ + NADPH + 4-methyl-3-oxo-hexanoyl-ACP <-> NADP + 4-methyl-3-hydroxy-hexanoyl-ACP  (cytosol)
   Genes: AP022321_1_1104

34. 6-methyl-3-oxo-octanoyl-ACP:NADP+ oxidoreductase, EC 1.1.1.100
   H+ + NADPH + 6-methyl-3-oxo-octanoyl-ACP <-> NADP + 6-methyl-3-hydroxy-octanoyl-ACP  (cytosol)
   Genes: AP022321_1_1104

35. 8-methyl-3-oxo-decanoyl-ACP:NADP+ oxidoreductase, EC 1.1.1.100
   H+ + NADPH + 8-methyl-3-oxo-decanoyl-ACP <-> NADP + 8-methyl-3-hydroxy-decanoyl-ACP  (cytosol)
   Genes: AP022321_1_1104

36. 10-methyl-3-oxo-dodecanoyl-ACP:NADP+ oxidoreductase, EC 1.1.1.100
   H+ + NADPH + 10-methyl-3-oxo-dodecanoyl-ACP <-> NADP + 10-methyl-3-hydroxy-dodecanoyl-ACP  (cytosol)
   Genes: AP022321_1_1104

37. 12-methyl-3-oxo-tetra-decanoyl-ACP:NADP+ oxidoreductase, EC 1.1.1.100
   H+ + NADPH + 12-methyl-3-oxo-tetra-decanoyl-ACP <-> NADP + 12-methyl-3-hydroxy-tetra-decanoyl-ACP  (cytosol)
   Genes: AP022321_1_1104

38. 14-methyl-3-oxo-hexa-decanoyl-ACP:NADP+ oxidoreductase, EC 1.1.1.100
   H+ + NADPH + 14-methyl-3-oxo-hexa-decanoyl-ACP <-> NADP + 14-methyl-3-hydroxy-hexa-decanoyl-ACP  (cytosol)
   Genes: AP022321_1_1104

39. 5-methyl-3-oxo-hexanoyl-ACP:NADP+ oxidoreductase, EC 1.1.1.100
   H+ + NADPH + 5-methyl-3-oxo-hexanoyl-ACP <-> NADP + 5-methyl-3-hydroxy-hexanoyl-ACP  (cytosol)
   Genes: AP022321_1_1104

40. 7-methyl-3-oxo-octanoyl-ACP:NADP+ oxidoreductase, EC 1.1.1.100
   H+ + NADPH + 7-methyl-3-oxo-octanoyl-ACP <-> NADP + 7-methyl-3-hydroxy-octanoyl-ACP  (cytosol)
   Genes: AP022321_1_1104

41. 9-methyl-3-oxo-decanoyl-ACP:NADP+ oxidoreductase, EC 1.1.1.100
   H+ + NADPH + 9-methyl-3-oxo-decanoyl-ACP <-> NADP + 9-methyl-3-hydroxy-decanoyl-ACP  (cytosol)
   Genes: AP022321_1_1104

42. 11-methyl-3-oxo-dodecanoyl-ACP:NADP+ oxidoreductase, EC 1.1.1.100
   H+ + NADPH + 11-methyl-3-oxo-dodecanoyl-ACP <-> NADP + 11-methyl-3-hydroxy-dodecanoyl-ACP  (cytosol)
   Genes: AP022321_1_1104

43. 13-methyl-3-oxo-tetra-decanoyl-ACP:NADP+ oxidoreductase, EC 1.1.1.100
   H+ + NADPH + 13-methyl-3-oxo-tetra-decanoyl-ACP <-> NADP + 13-methyl-3-hydroxy-tetra-decanoyl-ACP  (cytosol)
   Genes: AP022321_1_1104

44. 15-methyl-3-oxo-hexa-decanoyl-ACP:NADP+ oxidoreductase, EC 1.1.1.100
   H+ + NADPH + 15-methyl-3-oxo-hexa-decanoyl-ACP <-> NADP + 15-methyl-3-hydroxy-hexa-decanoyl-ACP  (cytosol)
   Genes: AP022321_1_1104

45. 4-methyl-3-oxo-pentanoyl-ACP:NADP+ oxidoreductase, EC 1.1.1.100
   H+ + NADPH + 4-methyl-3-oxo-pentanoyl-ACP <-> NADP + 4-methyl-3-hydroxy-pentanoyl-ACP  (cytosol)
   Genes: AP022321_1_1104

46. 6-methyl-3-oxo-heptanoyl-ACP:NADP+ oxidoreductase, EC 1.1.1.100
   H+ + NADPH + 6-methyl-3-oxo-heptanoyl-ACP <-> NADP + 6-methyl-3-hydroxy-heptanoyl-ACP  (cytosol)
   Genes: AP022321_1_1104

47. 8-methyl-3-oxo-nonanoyl-ACP:NADP+ oxidoreductase, EC 1.1.1.100
   H+ + NADPH + 8-methyl-3-oxo-nonanoyl-ACP <-> NADP + 8-methyl-3-hydroxy-nonanoyl-ACP  (cytosol)
   Genes: AP022321_1_1104

48. 10-methyl-3-oxo-undecanoyl-ACP:NADP+ oxidoreductase, EC 1.1.1.100
   H+ + NADPH + 10-methyl-3-oxo-undecanoyl-ACP <-> NADP + 10-methyl-3-hydroxy-undecanoyl-ACP  (cytosol)
   Genes: AP022321_1_1104

49. 12-methyl-3-oxo-tridecanoyl-ACP:NADP+ oxidoreductase, EC 1.1.1.100
   H+ + NADPH + 12-methyl-3-oxo-tridecanoyl-ACP <-> NADP + 12-methyl-3-hydroxy-tridecanoyl-ACP  (cytosol)
   Genes: AP022321_1_1104

50. 14-methyl-3-oxo-pentadecanoyl-ACP:NADP+ oxidoreductase, EC 1.1.1.100
   H+ + NADPH + 14-methyl-3-oxo-pentadecanoyl-ACP <-> NADP + 14-methyl-3-hydroxy-pentadecanoyl-ACP  (cytosol)
   Genes: AP022321_1_1104

51. 3-Hydroxyoctodecanoyl-ACP:NADP+ oxidoreductase, EC 1.1.1.100
   H+ + NADPH + 3-Oxooctodecanoyl-ACP <-> NADP + 3-Hydroxyoctodecanoyl-ACP  (cytosol)
   Genes: AP022321_1_1104

52. acyl-[acyl-carrier-protein]:NAD+ oxidoreductase, EC 1.3.1.9
   H+ + NADH + trans-2,3-Dehydroacyl-[acyl-carrier protein] -> NAD + Acyl-[acyl-carrier protein]  (cytosol)
   Genes: AP022321_1_1106 or AP022321_1_1113
   KEGG R01403; MetaNetX MNXR106970

53. (3R)-3-Hydroxypalmitoyl-[acyl-carrier protein] hydro-lyase, EC 4.2.1.59
   R-3-hydroxypalmitoyl-acyl-carrierprotein- <-> H2O + 2-Hexadecenoyl-[acyl-carrier protein]  (cytosol)

54. rxn07579, EC 1.3.1.9
   H+ + NADH + (2E)-Octadecenoyl-[acp] -> NAD + Stearoyl-[acyl-carrier protein]  (cytosol)
   Genes: AP022321_1_1106 or AP022321_1_1113
   KEGG R07765; MetaNetX MNXR111353

55. 3-oxoacyl-[acyl-carrier-protein] synthase (n-C12:1), EC 2.3.1.179, 2.3.1.41
   H+ + Malonyl-acyl-carrierprotein- + cis-dec-3-enoyl-[acyl-carrier protein] -> CO2 + ACP + 3-oxo-cis-dodec-5-enoyl-[acyl-carrier protein]  (cytosol)
   Genes: AP022321_1_1101

56. 3-oxoacyl-[acyl-carrier-protein] reductase (n-C12:1), EC 1.1.1.100
   H+ + NADPH + 3-oxo-cis-dodec-5-enoyl-[acyl-carrier protein] <-> NADP + (R)-3-hydroxy-cis-dodec-5-enoyl-[acyl-carrier protein]  (cytosol)
   Genes: AP022321_1_1104

57. 3-hydroxyacyl-[acyl-carrier-protein] dehydratase (n-C12:1), EC 4.2.1.59
   (R)-3-hydroxy-cis-dodec-5-enoyl-[acyl-carrier protein] -> H2O + trans-3-cis-5-dodecenoyl-[acyl-carrier protein]  (cytosol)

58. enoyl-[acyl-carrier-protein] reductase (NADH) (n-C12:1), EC 1.3.1.9
   H+ + NADH + trans-3-cis-5-dodecenoyl-[acyl-carrier protein] <-> NAD + cis-dodec-5-enoyl-[acyl-carrier protein]  (cytosol)
   Genes: AP022321_1_1106 or AP022321_1_1113

59. 3-oxoacyl-[acyl-carrier-protein] synthase (n-C14:1), EC 2.3.1.179, 2.3.1.41
   H+ + Malonyl-acyl-carrierprotein- + cis-dodec-5-enoyl-[acyl-carrier protein] -> CO2 + ACP + 3-oxo-cis-myristol-7-eoyl-[acyl-carrier protein]  (cytosol)
   Genes: AP022321_1_1101

60. 3-oxoacyl-[acyl-carrier-protein] reductase (n-C14:1), EC 1.1.1.100
   H+ + NADPH + 3-oxo-cis-myristol-7-eoyl-[acyl-carrier protein] <-> NADP + (R)-3-hydroxy-cis-myristol-7-eoyl-[acyl-carrier protein]  (cytosol)
   Genes: AP022321_1_1104

61. 3-hydroxyacyl-[acyl-carrier-protein] dehydratase (n-C14:1), EC 4.2.1.59
   (R)-3-hydroxy-cis-myristol-7-eoyl-[acyl-carrier protein] -> H2O + trans-3-cis-7-myristoleoyl-[acyl-carrier protein]  (cytosol)

62. enoyl-[acyl-carrier-protein] reductase (NADH) (n-C14:1), EC 1.3.1.9
   H+ + NADH + trans-3-cis-7-myristoleoyl-[acyl-carrier protein] <-> NAD + Tetradecenoyl-ACP  (cytosol)
   Genes: AP022321_1_1106 or AP022321_1_1113

63. 3-oxoacyl-[acyl-carrier-protein] synthase (n-C16:1), EC 2.3.1.179, 2.3.1.41
   H+ + Malonyl-acyl-carrierprotein- + Tetradecenoyl-ACP -> CO2 + ACP + 3-oxo-cis-palm-9-eoyl-[acyl-carrier protein]  (cytosol)
   Genes: AP022321_1_1101

64. 3-oxoacyl-[acyl-carrier-protein] reductase (n-C16:1), EC 1.1.1.100
   H+ + NADPH + 3-oxo-cis-palm-9-eoyl-[acyl-carrier protein] <-> NADP + (R)-3-hydroxy-cis-palm-9-eoyl-[acyl-carrier protein]  (cytosol)
   Genes: AP022321_1_1104

65. 3-hydroxyacyl-[acyl-carrier-protein] dehydratase (n-C16:1), EC 4.2.1.59
   (R)-3-hydroxy-cis-palm-9-eoyl-[acyl-carrier protein] -> H2O + trans-3-cis-9-palmitoleoyl-[acyl-carrier protein]  (cytosol)

66. enoyl-[acyl-carrier-protein] reductase (NADH) (n-C16:1), EC 1.3.1.9
   H+ + NADH + trans-3-cis-9-palmitoleoyl-[acyl-carrier protein] <-> NAD + Hexadecenoyl-ACP  (cytosol)
   Genes: AP022321_1_1106 or AP022321_1_1113

67. 3-oxoacyl-[acyl-carrier-protein] synthase (n-C18:1), EC 2.3.1.179, 2.3.1.41
   H+ + Malonyl-acyl-carrierprotein- + Hexadecenoyl-ACP -> CO2 + ACP + 3-oxo-cis-vacc-11-enoyl-[acyl-carrier protein]  (cytosol)
   Genes: AP022321_1_1101

68. 3-oxoacyl-[acyl-carrier-protein] reductase (n-C18:1), EC 1.1.1.100
   H+ + NADPH + 3-oxo-cis-vacc-11-enoyl-[acyl-carrier protein] <-> NADP + (R)-3-hydroxy-cis-vacc-11-enoyl-[acyl-carrier protein]  (cytosol)
   Genes: AP022321_1_1104

69. 3-hydroxyacyl-[acyl-carrier-protein] dehydratase (n-C18:1), EC 4.2.1.59
   (R)-3-hydroxy-cis-vacc-11-enoyl-[acyl-carrier protein] -> H2O + trans-3-cis-11-vacceoyl-[acyl-carrier protein]  (cytosol)

70. enoyl-[acyl-carrier-protein] reductase (NADH) (n-C18:1), EC 1.3.1.9
   H+ + NADH + trans-3-cis-11-vacceoyl-[acyl-carrier protein] <-> NAD + Octadecenoyl-ACP  (cytosol)
   Genes: AP022321_1_1106 or AP022321_1_1113

71. b-ketoacyl synthetase (Iso-C14:0), EC 2.3.1.179, 2.3.1.41
   12 H+ + 8 NADPH + 4 Malonyl-acyl-carrierprotein- + Iso-C6:0 ACP -> 4 H2O + 4 CO2 + 8 NADP + 4 ACP + Iso-C14:0 ACP  (cytosol)
   Genes: AP022321_1_1101

72. b-ketoacyl synthetase (Iso-C15:0), EC 2.3.1.179, 2.3.1.41
   12 H+ + 8 NADPH + 4 Malonyl-acyl-carrierprotein- + Iso-C7:0 ACP -> 4 H2O + 4 CO2 + 8 NADP + 4 ACP + iso-C15:0 ACP  (cytosol)
   Genes: AP022321_1_1101

73. b-ketoacyl synthetase (C15:0), EC 2.3.1.179, 2.3.1.41
   15 H+ + 10 NADPH + 5 Malonyl-acyl-carrierprotein- + Fatty Acid (n-C5:0 ACP) -> 5 H2O + 5 CO2 + 10 NADP + 5 ACP + pentadecanoyl-ACP (n-C15:0ACP)  (cytosol)
   Genes: AP022321_1_1101

74. b-ketoacyl synthetase (Iso-C16:0), EC 2.3.1.179, 2.3.1.41
   15 H+ + 10 NADPH + 5 Malonyl-acyl-carrierprotein- + Iso-C6:0 ACP -> 5 H2O + 5 CO2 + 10 NADP + 5 ACP + Iso-C16:0 ACP  (cytosol)
   Genes: AP022321_1_1101

75. b-ketoacyl synthetase (C17:0), EC 2.3.1.179, 2.3.1.41
   18 H+ + 12 NADPH + 6 Malonyl-acyl-carrierprotein- + Fatty Acid (n-C5:0 ACP) -> 6 H2O + 6 CO2 + 12 NADP + 6 ACP + heptadecanoyl-ACP (n-C17:0ACP)  (cytosol)
   Genes: AP022321_1_1101